pyruvate decarboxylation to acetyl CoA in an organism or community that the file does not name
Subsystem of BH (cumbof/muODE), a genome-scale metabolic model of an organism or community that the file does not name. It holds 11 reactions and 6 genes.

1. pyruvate:NAD+ 2-oxidoreductase (CoA-acetylating), EC 1.8.1.4
   Pyruvate + NAD + CoA -> CO2 + NADH + Acetyl-CoA  (cytosol)
   Genes: CP136423_1_686 and CP136423_1_687

2. acetyl-CoA:enzyme N6-(dihydrolipoyl)lysine S-acetyltransferase, EC 2.3.1.12
   Acetyl-CoA + Dihydrolipoamide <-> CoA + S-Acetyldihydrolipoamide  (cytosol)

3. 2-(alpha-Hydroxyethyl)thiamine diphosphate:lipoamide, EC 1.2.4.1
   2-Hydroxyethyl-ThPP + Lipoamide <-> TPP + S-Acetyldihydrolipoamide  (cytosol)
   Genes: CP136423_1_686 and CP136423_1_687

4. pyruvate:thiamin diphosphate acetaldehydetransferase (decarboxylating), EC 2.2.1.6
   H+ + Pyruvate + TPP -> CO2 + 2-Hydroxyethyl-ThPP  (cytosol)
   Genes: CP136423_1_1838 and CP136423_1_686 and CP136423_1_687

5. glycine synthase, EC 1.4.4.2
   NAD + Glycine + Tetrahydrofolate -> CO2 + NH3 + NADH + 5-10-Methylenetetrahydrofolate  (cytosol)
   Genes: CP136423_1_680

6. Dihydrolipoamide:NAD+ oxidoreductase, EC 1.8.1.4
   NAD + Dihydrolipoamide <-> H+ + NADH + Lipoamide  (cytosol)
   Genes: CP136423_1_1781 or CP136423_1_710

7. pyruvate:[dihydrolipoyllysine-residue acetyltransferase]-lipoyllysine 2-oxidoreductase (decarboxylating, acceptor-acetylating), EC 1.2.4.1
   H+ + Pyruvate + Lipoamide -> CO2 + S-Acetyldihydrolipoamide  (cytosol)
   Genes: CP136423_1_686 and CP136423_1_687

8. 2-oxoadipate dehydrogenase complex, EC 1.8.1.4
   H+ + NAD + CoA + 2-Oxoadipate -> CO2 + NADH + Glutaryl-CoA  (cytosol)
   Genes: CP136423_1_1781 or CP136423_1_710

9. dihydrolipoylprotein:NAD+ oxidoreductase, EC 1.8.1.4
   NAD + Dihydrolipolprotein <-> H+ + NADH + Lipoylprotein  (cytosol)
   Genes: CP136423_1_1781 or CP136423_1_710

10. 2-Oxoglutarate dehydrogenase complex, EC 1.8.1.4
   NAD + 2-Oxoglutarate + CoA -> CO2 + NADH + Succinyl-CoA  (cytosol)
   Genes: CP136423_1_1781 or CP136423_1_710

11. enzyme N6-(dihydrolipoyl)lysine:NAD+ oxidoreductase, EC 1.8.1.4
   NAD + Dihydrolipoamide-E <-> H+ + NADH + Enzyme N6-(lipoyl)lysine  (cytosol)
   Genes: CP136423_1_1781 or CP136423_1_710

Genes: CP136423_1_1838, CP136423_1_686, CP136423_1_687, CP136423_1_680, CP136423_1_1781, CP136423_1_710